FUM transport in Acinetobacter baumannii strain 470.2673
Subsystem of iCN718 strain model 470.2673, a genome-scale metabolic model of Acinetobacter baumannii strain 470.2673. It holds 3 reactions and 2 genes.

reaction | equation | compartment | EC | gene rule | PMID
FUMt2r: Fumarate reversible transport via symport | Fumarate [extracellular space] + H+ [extracellular space] => Fumarate [cytosol] + H+ [cytosol] | several | - | ABAYE2858 | -
FUMt2_2: Fumarate transport via proton symport (2 H) | Fumarate [extracellular space] + 2 H+ [extracellular space] => Fumarate [cytosol] + 2 H+ [cytosol] | several | - | ABAYE1202 | -
SUCFUMt: Succinate:fumarate antiporter | Fumarate [extracellular space] + Succinate [cytosol] => Fumarate [cytosol] + Succinate [extracellular space] | several | - | - | -

Genes: ABAYE2858, ABAYE1202